One subsystem of Lactobacillus delbrueckii subsp. bulgaricus (Tjmoutinho/Lactobacillus), a genome-scale metabolic model of Lactobacillus delbrueckii subsp. bulgaricus: 4 reactions and 7 genes.
The model file names no subsystems; reactions are grouped by the subsystem or pathway that their identifiers have in BiGG, VMH, KEGG or MetaCyc, so a group may be only a fragment of its pathway.

- ATP + Thiamin <=> AMP + TPP + H+ in the cytosol. ATP:thiamine diphosphotransferase (EC 2.7.6.2), encoded by 1585_._15_._peg_._466.
- ATP + H+ + Thiamine phosphate <=> ADP + TPP in the cytosol. ATP:thiamin-phosphate phosphotransferase (EC 2.7.4.16), encoded by 1585_._15_._peg_._1391.
- H2O + Thiamin => H+ + Toxopyrimidine + 4-Methyl-5--2-hydroxyethyl-thiazole in the cytosol. Thiamin hydrolase (EC 3.5.99.2), encoded by 1585_._15_._peg_._1312.
- Pyruvate + H+ + Glyceraldehyde3-phosphate => CO2 + 1-deoxy-D-xylulose5-phosphate in the cytosol. 1-Deoxy-D-xylulose-5-phosphate pyruvate-lyase (carboxylating) (EC 2.2.1.7), encoded by 1585_._15_._peg_._1096 or 1585_._15_._peg_._1097 or 1585_._15_._peg_._1098 or 1585_._15_._peg_._1099.

Subsystem: Thiamine metabolism